Model Exported from COBRA Toolbox (emilpaulitz/PCM): MetaCyc:L-valine biosynthesis
Organism: Arabidopsis thaliana
5 reactions and 7 genes.

reaction | equation | compartment | EC | gene rule | PMID
R01214: L-Valine:2-oxoglutarate aminotransferase | alpha-Ketoglutarate, 2-Oxoglutarate + L-Valine ⇌ Glutamate + 3-Methyl-2-oxobutanoate | chloroplast | 2.6.1.42 | LOC115712225 | -
R04441: (R)-2,3-Dihydroxy-3-methylbutanoate hydro-lyase | (R)-2,3-dihydroxy-3-methylbutanoate ⇌ H2O, water + 3-Methyl-2-oxobutanoate | chloroplast | 4.2.1.9 | LOC115722705 or lcl_NC_044376.1_prot_XP_030507844.1_282 | -
R00006: pyruvate:pyruvate acetaldehydetransferase (decarboxylating); | 2 Pyruvate + H+, proton → CO2, carbon dioxide + 2-Acetolactate | chloroplast | 2.2.1.6 | LOC115708664 or lcl_NC_044372.1_prot_XP_030492509.1_819 | -
R03051: 2,3-Dihydroxy-3-methylbutanoate:NADP+ oxidoreductase (isomerizing) | Nicotinamide adenine dinucleotide phosphate - reduced + H+, proton + 2-Acetolactate ⇌ Nicotinamide adenine dinucleotide phosphate + (R)-2,3-dihydroxy-3-methylbutanoate | chloroplast | 1.1.1.86 | LOC115701054 or lcl_NC_044379.1_prot_XP_030484605.1_1844 | -
R04439: (R)-2,3-dihydroxy-3-methylbutanoate:NADP+ oxidoreductase (isomerizing) | Nicotinamide adenine dinucleotide phosphate + (R)-2,3-dihydroxy-3-methylbutanoate ⇌ Nicotinamide adenine dinucleotide phosphate - reduced + H+, proton + 2-Acetolactate | chloroplast | 1.1.1.86 | LOC115701054 or lcl_NC_044379.1_prot_XP_030484605.1_1844 | -

Genes: LOC115708664, lcl_NC_044372.1_prot_XP_030492509.1_819, LOC115712225, LOC115701054, lcl_NC_044379.1_prot_XP_030484605.1_1844, LOC115722705, lcl_NC_044376.1_prot_XP_030507844.1_282